KBase model GCF_000010665.1: Arginine and proline metabolism
Organism: Solidesulfovibrio magneticus RS-1
18 reactions and 12 genes.
The model file names no subsystems; reactions are grouped by the subsystem or pathway that their identifiers have in BiGG, VMH, KEGG or MetaCyc, so a group may be only a fragment of its pathway.

- FAD + L-Proline <-> FADH2 + 1-Pyrroline-5-carboxylate in the cytosol. Proline dehydrogenase (EC 1.5.99.8), encoded by DMR_RS20600.
- NADP + L-Proline <-> NADPH + 2 H+ + 1-Pyrroline-5-carboxylate in the cytosol. L-Proline:NADP+ 5-oxidoreductase (EC 1.5.1.2), encoded by DMR_RS07990.
- NAD + L-Proline <-> NADH + 2 H+ + 1-Pyrroline-5-carboxylate in the cytosol. L-Proline:NAD+ 5-oxidoreductase (EC 1.5.1.2), encoded by DMR_RS07990.
- 2-Oxoglutarate + N-Acetylornithine <-> L-Glutamate + 2-Acetamido-5-oxopentanoate in the cytosol. N2-Acetyl-L-ornithine:2-oxoglutarate aminotransferase (EC 2.6.1.11), encoded by DMR_RS21555.
- ATP + L-Glutamate <-> ADP + L-Glutamyl 5-phosphate in the cytosol. ATP:L-glutamate 5-phosphotransferase (EC 2.7.2.11), encoded by DMR_RS20845.
- NADPH + H+ + L-Glutamyl 5-phosphate -> NADP + Phosphate + L-Glutamate5-semialdehyde in the cytosol. L-glutamate-5-semialdehyde:NADP+ 5-oxidoreductase (phosphorylating) (EC 1.2.1.41), encoded by DMR_RS10740.
- L-Glutamate5-semialdehyde -> H2O + H+ + 1-Pyrroline-5-carboxylate in the cytosol. L-glutamate 5-semialdehyde dehydratase (spontaneous), no gene assigned.
- H2O + NAD + L-Glutamate5-semialdehyde -> NADH + L-Glutamate + 2 H+ in the cytosol. L-Glutamate 5-semialdehyde:NAD+ oxidoreductase (EC 1.2.1.88, 1.5.1.12), encoded by DMR_RS20600.
- Acetyl-CoA + L-Glutamate -> CoA + H+ + N-Acetyl-L-glutamate in the cytosol. Acetyl-CoA:L-glutamate N-acetyltransferase (EC 2.3.1.1), encoded by DMR_RS18495 and DMR_RS10030.
- L-Glutamate + N-Acetylornithine <-> Ornithine + N-Acetyl-L-glutamate in the cytosol. N2-Acetyl-L-ornithine:L-glutamate N-acetyltransferase (EC 2.3.1.35), encoded by DMR_RS18495.
- Ornithine + Carbamoylphosphate -> Phosphate + H+ + Citrulline in the cytosol. Carbamoyl-phosphate:L-ornithine carbamoyltransferase (EC 2.1.3.3), encoded by DMR_RS12700.
- Ornithine + H+ -> CO2 + Putrescine in the cytosol. L-ornithine carboxy-lyase (putrescine-forming) (EC 4.1.1.17), no gene assigned.
- ATP + N-Acetyl-L-glutamate <-> ADP + n-acetylglutamyl-phosphate in the cytosol. ATP:N-acetyl-L-glutamate 5-phosphotransferase (EC 2.7.2.8), encoded by DMR_RS18000.
- NADPH + H+ + n-acetylglutamyl-phosphate -> NADP + Phosphate + 2-Acetamido-5-oxopentanoate in the cytosol. N-acetyl-L-glutamate-5-semialdehyde:NADP+ 5-oxidoreductase (phosphrylating) (EC 1.2.1.38), encoded by DMR_RS02405.
- FAD + trans-4-Hydroxy-L-proline <-> FADH2 + 3-Hydroxy-L-1-pyrroline-5-carboxylate in the cytosol. trans-4-Hydroxy-L-proline:(acceptor) oxidoreductase (EC 1.5.-.-), encoded by DMR_RS20600.
- H2O + NADP + 4-Aminobutanal -> NADPH + 2 H+ + GABA in the cytosol. 4-Aminobutyraldehyde:NAD+ oxidoreductase (EC 1.2.1.3), encoded by DMR_RS22425.
- H2O + NAD + 4-Aminobutanal -> NADH + 2 H+ + GABA in the cytosol. 4-aminobutanal:NAD+ 1-oxidoreductase (EC 1.2.1.-, 1.2.1.19, 1.2.1.3), encoded by DMR_RS22425.
- H2O + Agmatine -> NH3 + N-Carbamoylputrescine in the cytosol. Agmatine iminohydrolase (EC 3.5.3.12), encoded by DMR_RS00265.

Genes: DMR_RS20845, DMR_RS18495, DMR_RS10030, DMR_RS20600, DMR_RS21555, DMR_RS18000, DMR_RS07990, DMR_RS22425, DMR_RS10740, DMR_RS02405, DMR_RS00265, DMR_RS12700